Pathway: Alanine, aspartate and glutamate metabolism - Diaphorobacter sp. LI3
KEGG pathway dil00250
Organism: Diaphorobacter sp. LI3
The steps and any description are KEGG's general ones. This genome's genes are matched to them by orthology.
Only part of this genome's gene assignments is listed here.
Class: Metabolism > Amino acid metabolism

## Reactions
- (S)-1-Pyrroline-5-carboxylate <=> L-Glutamate. (S)-1-Pyrroline-5-carboxylate + NAD+ + 2 H2O <=> L-Glutamate + NADH + H+ (R00707, EC 1.2.1.88). Catalysed by RHH-type transcriptional regulator, proline utilization regulon repressor / proline dehydrogenase / delta 1-pyrroline-5-carboxylate dehydrogenase: putA (MRB47_09515).
- (S)-1-Pyrroline-5-carboxylate <=> L-Glutamate. (S)-1-Pyrroline-5-carboxylate + NADP+ + 2 H2O <=> L-Glutamate + NADPH + H+ (R00708, EC 1.2.1.88). Catalysed by RHH-type transcriptional regulator, proline utilization regulon repressor / proline dehydrogenase / delta 1-pyrroline-5-carboxylate dehydrogenase: putA.
- L-Aspartate => N-(L-Arginino)succinate. ATP + L-Citrulline + L-Aspartate <=> AMP + Diphosphate + N-(L-Arginino)succinate (R01954, EC 6.3.4.5). Catalysed by argininosuccinate synthase: argG (MRB47_08490).
